Fatty acid synthesis in Acinetobacter pittii D499 (part 2 of 2)
Subsystem of AGORA2 Acinetobacter pittii D499, a genome-scale metabolic model of Acinetobacter pittii D499, version 2.01. It holds 136 reactions and 51 genes.

- 4-methyl-pentanoyl-ACP + H+ + Malonyl-[acyl-carrier protein] → 6-methyl-3-oxo-heptanoyl-ACP + acyl carrier protein + CO2 in the cytosol. 4-methyl-pentanoyl-ACPmalonyl-[acyl-carrier-protein] C-acyltransferase (decarboxylating) (EC 2.3.1.41), encoded by KOO_RS0113240 and unknown gene.
- 6-methyl-3-oxo-heptanoyl-ACP + H+ + NADPH ⇌ 6-methyl-3-hydroxy-heptanoyl-ACP + NADP+ in the cytosol. 6-methyl-3-oxo-heptanoyl-ACPNADP+ oxidoreductase (EC 1.1.1.100), encoded by KOO_RS0104270 or KOO_RS0116810 or KOO_RS0109460 or KOO_RS0112190 or KOO_RS0112480 or KOO_RS0108200 or KOO_RS0101795 or KOO_RS0115700 or KOO_RS0109235 or KOO_RS0114555.
- Butyryl-ACP (n-C4:0ACP) + H+ + Malonyl-[acyl-carrier protein] → 3-Oxohexanoyl-[acyl-carrier protein] + acyl carrier protein + CO2 in the cytosol. 3-oxoacyl-[acyl-carrier-protein] synthase (n-C6:0) (EC 2.3.1.41), encoded by (KOO_RS0113240 and unknown gene) or KOO_RS0115430 or WP_002118029.1.
- 3-Oxohexanoyl-[acyl-carrier protein] + H+ + NADPH ⇌ (R)-3-Hydroxyhexanoyl-[acyl-carrier protein] + NADP+ in the cytosol. 3-oxoacyl-[acyl-carrier-protein] reductase (n-C6:0) (EC 1.1.1.100), encoded by KOO_RS0104270 or KOO_RS0109460 or KOO_RS0112190 or KOO_RS0116810 or KOO_RS0112480 or KOO_RS0108200 or KOO_RS0101795 or KOO_RS0115700 or KOO_RS0114555 or KOO_RS0109235.
- (R)-3-Hydroxyhexanoyl-[acyl-carrier protein] → H2O + trans-Hex-2-enoyl-[acyl-carrier protein] in the cytosol. 3-hydroxyacyl-[acyl-carrier-protein] dehydratase (n-C6:0) (EC 4.2.1.59), no gene assigned.
- H+ + NADH + trans-Hex-2-enoyl-[acyl-carrier protein] → Hexanoyl-ACP (n-C6:0ACP) + NAD+ in the cytosol. enoyl-[acyl-carrier-protein] reductase (NADH) (n-C6:0) (EC 1.3.1.9), encoded by KOO_RS0117220.
- H+ + Hexanoyl-ACP (n-C6:0ACP) + Malonyl-[acyl-carrier protein] → 3-Oxooctanoyl-[acyl-carrier protein] + acyl carrier protein + CO2 in the cytosol. 3-oxoacyl-[acyl-carrier-protein] synthase (n-C8:0) (EC 2.3.1.41), encoded by (unknown gene and KOO_RS0113240) or KOO_RS0115430 or WP_002118029.1.
- 3-Oxooctanoyl-[acyl-carrier protein] + H+ + NADPH ⇌ (R)-3-Hydroxyoctanoyl-[acyl-carrier protein] + NADP+ in the cytosol. 3-oxoacyl-[acyl-carrier-protein] reductase (n-C8:0) (EC 1.1.1.100), encoded by KOO_RS0116810 or KOO_RS0112190 or KOO_RS0109460 or KOO_RS0104270 or KOO_RS0112480 or KOO_RS0101795 or KOO_RS0108200 or KOO_RS0109235 or KOO_RS0114555 or KOO_RS0115700.
- (R)-3-Hydroxyoctanoyl-[acyl-carrier protein] → H2O + trans-Oct-2-enoyl-[acyl-carrier protein] in the cytosol. 3-hydroxyacyl-[acyl-carrier-protein] dehydratase (n-C8:0) (EC 4.2.1.59), no gene assigned.
- H+ + NADH + trans-Oct-2-enoyl-[acyl-carrier protein] → NAD+ + Octanoyl-ACP (n-C8:0ACP) in the cytosol. enoyl-[acyl-carrier-protein] reductase (NADH) (n-C8:0) (EC 1.3.1.9), encoded by KOO_RS0117220.
- 6-methyl-heptanoyl-ACP + H+ + Malonyl-[acyl-carrier protein] → 8-methyl-3-oxo-nonanoyl-ACP + acyl carrier protein + CO2 in the cytosol. 6-methyl-heptanoyl-ACPmalonyl-[acyl-carrier-protein] C-acyltransferase (decarboxylating) (EC 2.3.1.41), encoded by KOO_RS0113240 and unknown gene.
- 8-methyl-3-oxo-nonanoyl-ACP + H+ + NADPH ⇌ 8-methyl-3-hydroxy-nonanoyl-ACP + NADP+ in the cytosol. 8-methyl-3-oxo-nonanoyl-ACPNADP+ oxidoreductase (EC 1.1.1.100), encoded by KOO_RS0112480 or KOO_RS0109460 or KOO_RS0112190 or KOO_RS0116810 or KOO_RS0104270 or KOO_RS0109235 or KOO_RS0114555 or KOO_RS0115700 or KOO_RS0101795 or KOO_RS0108200.
- 8-methyl-nonanoyl-ACP + H+ + Malonyl-[acyl-carrier protein] → 10-methyl-3-oxo-undecanoyl-ACP + acyl carrier protein + CO2 in the cytosol. 8-methyl-nonanoyl-ACPmalonyl-[acyl-carrier-protein] C-acyltransferase (decarboxylating) (EC 2.3.1.41), encoded by KOO_RS0113240 and unknown gene.
- 10-methyl-3-oxo-undecanoyl-ACP + H+ + NADPH ⇌ 10-methyl-3-hydroxy-undecanoyl-ACP + NADP+ in the cytosol. 10-methyl-3-oxo-undecanoyl-ACPNADP+ oxidoreductase (EC 1.1.1.100), encoded by KOO_RS0116810 or KOO_RS0109460 or KOO_RS0112190 or KOO_RS0104270 or KOO_RS0112480 or KOO_RS0101795 or KOO_RS0108200 or KOO_RS0109235 or KOO_RS0114555 or KOO_RS0115700.
- Acetyl-ACP + H+ + Malonyl-[acyl-carrier protein] → acyl carrier protein + Acetoacetyl-ACP + CO2 in the cytosol. beta-ketoacyl-ACP synthase (EC 2.3.1.41), encoded by (unknown gene and KOO_RS0113240) or KOO_RS0115430 or WP_002118029.1.
- Acetoacetyl-ACP + H+ + NADPH ⇌ (3R)-3-Hydroxyacyl-[acyl-carrier protein] + NADP+ in the cytosol. 3-oxoacyl-[acyl-carrier-protein] reductase (n-C4:0) (EC 1.1.1.100), encoded by KOO_RS0115700 or KOO_RS0109235 or KOO_RS0114555 or KOO_RS0108200 or KOO_RS0101795 or KOO_RS0112480 or KOO_RS0104270 or KOO_RS0112190 or KOO_RS0109460 or KOO_RS0116810.
- (3R)-3-Hydroxyacyl-[acyl-carrier protein] → But-2-enoyl-[acyl-carrier protein] + H2O in the cytosol. 3-hydroxyacyl-[acyl-carrier-protein] dehydratase (n-C4:0) (EC 4.2.1.59), no gene assigned.
- But-2-enoyl-[acyl-carrier protein] + H+ + NADH → Butyryl-ACP (n-C4:0ACP) + NAD+ in the cytosol. enoyl-[acyl-carrier-protein] reductase (NADH) (n-C4:0) (EC 1.3.1.9), encoded by KOO_RS0117220.
- 12-methyl-trans-tridec-2-enoyl-ACP + H+ + NADH → 12-methyl-tridecanoyl-ACP + NAD+ in the cytosol. 12-methyl-trans-tridec-2-enoyl-ACPNAD+ oxidoreductase (A-specific) (EC 1.3.1.9), encoded by KOO_RS0117220.
- 14-methyl-trans-pentadec-2-enoyl-ACP + H+ + NADH → 14-methyl-pentadecanoyl-ACP + NAD+ in the cytosol. 14-methyl-trans-pentadec-2-enoyl-ACPNAD+ oxidoreductase (A-specific) (EC 1.3.1.9), encoded by KOO_RS0117220.
- H+ + NADH + trans-Hexadec-2-enoyl-[acyl-carrier protein] → NAD+ + Palmitoyl-ACP (n-C16:0ACP) in the cytosol. enoyl-[acyl-carrier-protein] reductase (NADH) (n-C16:0) (EC 1.3.1.9), encoded by KOO_RS0117220.
- 4-methyl-trans-pent-2-enoyl-ACP + H+ + NADH → 4-methyl-pentanoyl-ACP + NAD+ in the cytosol. 4-methyl-trans-pent-2-enoyl-ACPNAD+ oxidoreductase (A-specific) (EC 1.3.1.9), encoded by KOO_RS0117220.
- 6-methyl-trans-hept-2-enoyl-ACP + H+ + NADH → 6-methyl-heptanoyl-ACP + NAD+ in the cytosol. 6-methyl-trans-hept-2-enoyl-ACPNAD+ oxidoreductase (A-specific) (EC 1.3.1.9), encoded by KOO_RS0117220.
- 8-methyl-trans-non-2-enoyl-ACP + H+ + NADH → 8-methyl-nonanoyl-ACP + NAD+ in the cytosol. 8-methyl-trans-non-2-enoyl-ACPNAD+ oxidoreductase (A-specific) (EC 1.3.1.9), encoded by KOO_RS0117220.
- 2-Methylprop-2-enoyl-CoA + H2O → (S)-3-Hydroxyisobutyryl-CoA in the cytosol. 3-hydroxyacyl-CoA dehydratase (3-hydroxyisobutyryl-CoA) (EC 4.2.1.17), encoded by WP_005803029.1 or WP_002117864.1 or KOO_RS0118300 or WP_002116019.1 or KOO_RS0112390 or KOO_RS0105495 or WP_002114236.1 or WP_002118081.1 or WP_019767978.1 or KOO_RS0119245 or WP_002114389.1 or KOO_RS0114620 or WP_002114434.1 or KOO_RS0116840 or WP_002118072.1 or WP_002114484.1.
- 2-methylcrotonoyl-CoA(4-) + H2O ⇌ (2S,3S)-3-hydroxy-2-methylbutanoyl-CoA(4-) in the cytosol. 2-Methylprop-2-enoyl-CoA (2-Methylbut-2-enoyl-CoA) (EC 4.2.1.17), encoded by (WP_002118072.1 or WP_002114434.1 or KOO_RS0116840 or KOO_RS0119245 or KOO_RS0114620 or WP_002114389.1 or WP_019767978.1 or WP_002114484.1 or KOO_RS0118300 or WP_002117864.1 or WP_005803029.1 or WP_002118081.1 or WP_002116019.1 or KOO_RS0112390 or WP_002114236.1 or KOO_RS0105495) or KOO_RS0103510.
- (2S,3S)-3-hydroxy-2-methylbutanoyl-CoA(4-) + NAD+ ⇌ 2-methylacetoacetyl-CoA(4-) + H+ + NADH in the cytosol. 3-hydroxyacyl-CoA dehydrogenase (2-Methylacetoacetyl-CoA) (EC 1.1.1.35), encoded by ((KOO_RS0112365 or WP_002119591.1 or KOO_RS0118300 or WP_002114553.1 or KOO_RS0103510 or KOO_RS0107685 or WP_002114299.1 or WP_019767758.1 or KOO_RS0112660) and KOO_RS0103510) or (KOO_RS0112365 or KOO_RS0118300 or WP_002119591.1 or WP_002114553.1 or KOO_RS0103510 or KOO_RS0107685 or WP_002114299.1 or WP_019767758.1 or KOO_RS0112660).
- ATP + CoA + tetradecanoate (n-C14:0) → AMP + Diphosphate + Tetradecanoyl-CoA (n-C14:0CoA) in the cytosol. Fatty-Acid- Coenzyme A Ligase (Tetradecanoate) (EC 6.2.1.3), encoded by WP_002121274.1 or KOO_RS0109485 or WP_019767762.1 or KOO_RS0112265 or KOO_RS0117800 or KOO_RS0118780 or KOO_RS0119185 or KOO_RS0119170.
- ATP + CoA + Hexadecanoate (n-C16:0) → AMP + Palmitoyl-CoA (n-C16:0CoA) + Diphosphate in the cytosol. C160 Fatty Acid Activation (EC 6.2.1.3), encoded by KOO_RS0119185 or KOO_RS0118780 or KOO_RS0117800 or KOO_RS0119170 or WP_002121274.1 or KOO_RS0109485 or KOO_RS0112265 or WP_019767762.1.
- ATP + CoA + Hexadecenoate (n-C16:1) ⇌ AMP + Hexadecenoyl-CoA (n-C16:1CoA) + Diphosphate in the cytosol. Fatty-Acid- Coenzyme A Ligase (Hexadecenoate), encoded by KOO_RS0119170 or KOO_RS0117800 or KOO_RS0118780 or KOO_RS0119185 or KOO_RS0112265 or WP_019767762.1 or KOO_RS0109485 or WP_002121274.1.
- ATP + CoA + octadecanoate (n-C18:0) → AMP + Diphosphate + Stearoyl-CoA (n-C18:0CoA) in the cytosol. C180 Fatty Acid Activation (EC 6.2.1.3), encoded by KOO_RS0109485 or KOO_RS0112265 or WP_019767762.1 or WP_002121274.1 or KOO_RS0119170 or KOO_RS0117800 or KOO_RS0118780 or KOO_RS0119185.
- ATP + CoA + octadecenoate (n-C18:1) → AMP + Octadecenoyl-CoA (n-C18:1CoA) + Diphosphate in the cytosol. C181 Fatty Acid Activation (EC 6.2.1.3), encoded by KOO_RS0119185 or KOO_RS0118780 or KOO_RS0117800 or KOO_RS0119170 or WP_002121274.1 or WP_019767762.1 or KOO_RS0112265 or KOO_RS0109485.
- ATP + CoA + Fatty acid (Anteiso-C15:0) ⇌ fa4coa,Anteiso-C15:0 CoA Anteisopentadecanoyl-CoA + AMP + Diphosphate in the cytosol. fatty-acid--CoA ligase (ANTEISO15) (EC 6.2.1.3), encoded by KOO_RS0119170 or KOO_RS0118780 or KOO_RS0117800 or KOO_RS0119185 or KOO_RS0109485 or WP_019767762.1 or KOO_RS0112265 or WP_002121274.1.
- ATP + CoA + Fatty acid (Anteiso-C17:0) ⇌ fa12coa,Anteiso-C17:0 CoA Anteisoheptadecanoyl-CoA + AMP + Diphosphate in the cytosol. fatty-acid--CoA ligase (ANTEISO17) (EC 6.2.1.3), encoded by KOO_RS0119170 or KOO_RS0118780 or KOO_RS0117800 or KOO_RS0119185 or KOO_RS0112265 or WP_019767762.1 or KOO_RS0109485 or WP_002121274.1.
- ATP + CoA + Fatty acid (Iso-C14:0) ⇌ AMP + fa1coa,Iso-C14:0 CoA Isotetradecanoyl-CoA + Diphosphate in the cytosol. fatty-acid--CoA ligase (ISO14) (EC 6.2.1.3), encoded by WP_002121274.1 or KOO_RS0109485 or KOO_RS0112265 or WP_019767762.1 or KOO_RS0119185 or KOO_RS0118780 or KOO_RS0117800 or KOO_RS0119170.
- ATP + CoA + Fatty acid (Iso-C15:0) ⇌ AMP + fa3coa,Iso-C15:0 CoA Isopentadecanoyl-CoA + Diphosphate in the cytosol. fatty-acid--CoA ligase (ISO15) (EC 6.2.1.3), encoded by KOO_RS0119185 or KOO_RS0118780 or KOO_RS0117800 or KOO_RS0119170 or WP_002121274.1 or KOO_RS0109485 or WP_019767762.1 or KOO_RS0112265.
- ATP + CoA + Fatty acid (iso-C16:0) ⇌ AMP + fa6coa,Iso-C16:0 CoA Isohexadecanoyl-CoA + Diphosphate in the cytosol. fatty-acid--CoA ligase (ISO16) (EC 6.2.1.3), encoded by WP_002121274.1 or WP_019767762.1 or KOO_RS0112265 or KOO_RS0109485 or KOO_RS0119185 or KOO_RS0118780 or KOO_RS0117800 or KOO_RS0119170.
- ATP + CoA + Fatty acid (Iso-C17:0) ⇌ AMP + fa11coa, Iso-C17:0 CoA Isoheptadecanoyl-CoA + Diphosphate in the cytosol. fatty-acid--CoA ligase (ISO17) (EC 6.2.1.3), encoded by KOO_RS0119170 or KOO_RS0118780 or KOO_RS0117800 or KOO_RS0119185 or KOO_RS0109485 or KOO_RS0112265 or WP_019767762.1 or WP_002121274.1.
- Acetoacetyl-CoA + H+ + NADH ⇌ (S)-3-hydroxybutanoyl-CoA(4-) + NAD+ in the cytosol. 3-hydroxyacyl-CoA dehydrogenase (acetoacetyl-CoA) (EC 1.1.1.35), encoded by ((KOO_RS0103510 or KOO_RS0107685 or WP_002114553.1 or KOO_RS0112365 or WP_002119591.1 or KOO_RS0118300 or KOO_RS0112660 or WP_019767758.1 or WP_002114299.1) and KOO_RS0103510) or (WP_002114299.1 or WP_019767758.1 or KOO_RS0112660 or KOO_RS0112365 or KOO_RS0118300 or WP_002119591.1 or WP_002114553.1 or KOO_RS0103510 or KOO_RS0107685).
- (S)-3-hydroxybutanoyl-CoA(4-) ⇌ crotonoyl-CoA(4-) + H2O in the cytosol. 3-hydroxyacyl-CoA dehydratase (3-hydroxybutanoyl-CoA) (EC 4.2.1.17), encoded by WP_002114484.1 or KOO_RS0116840 or WP_002114434.1 or WP_002118072.1 or WP_019767978.1 or WP_002114389.1 or KOO_RS0114620 or KOO_RS0119245 or WP_002118081.1 or KOO_RS0105495 or WP_002114236.1 or KOO_RS0112390 or WP_002116019.1 or KOO_RS0118300 or WP_005803029.1 or WP_002117864.1.
- 3-Oxohexanoyl-CoA + H+ + NADH ⇌ (S)-3-Hydroxyhexanoyl-CoA + NAD+ in the cytosol. 3-hydroxyacyl-CoA dehydrogenase (3-oxohexanoyl-CoA) (EC 1.1.1.35), encoded by ((WP_002114299.1 or WP_019767758.1 or KOO_RS0112660 or WP_002119591.1 or KOO_RS0118300 or KOO_RS0112365 or WP_002114553.1 or KOO_RS0107685 or KOO_RS0103510) and KOO_RS0103510) or (KOO_RS0112365 or WP_002119591.1 or KOO_RS0118300 or KOO_RS0103510 or KOO_RS0107685 or WP_002114553.1 or WP_002114299.1 or KOO_RS0112660 or WP_019767758.1).
- 3-Oxooctanoyl-CoA + H+ + NADH ⇌ (S)-3-Hydroxyoctanoyl-CoA + NAD+ in the cytosol. 3-hydroxyacyl-CoA dehydrogenase (3-oxooctanoyl-CoA) (EC 1.1.1.35), encoded by (KOO_RS0103510 and (KOO_RS0118300 or WP_002119591.1 or KOO_RS0112365 or KOO_RS0107685 or KOO_RS0103510 or WP_002114553.1 or WP_002114299.1 or KOO_RS0112660 or WP_019767758.1)) or (WP_002114299.1 or KOO_RS0112660 or WP_019767758.1 or KOO_RS0112365 or KOO_RS0118300 or WP_002119591.1 or KOO_RS0103510 or KOO_RS0107685 or WP_002114553.1).
- (S)-3-Hydroxyoctanoyl-CoA ⇌ H2O + trans-Oct-2-enoyl-CoA in the cytosol. 3-hydroxyacyl-CoA dehydratase (3-hydroxyoctanoyl-CoA) (EC 4.2.1.17), encoded by WP_002114389.1 or KOO_RS0114620 or KOO_RS0119245 or WP_019767978.1 or WP_002118072.1 or KOO_RS0116840 or WP_002114434.1 or WP_002114484.1 or WP_002117864.1 or WP_005803029.1 or KOO_RS0118300 or KOO_RS0105495 or WP_002114236.1 or WP_002116019.1 or KOO_RS0112390 or WP_002118081.1.
- H+ + NADH + trans-Oct-2-enoyl-CoA → NAD+ + Octanoyl-CoA (n-C8:0CoA) in the cytosol. acyl-CoA dehydrogenase (octanoyl-CoA), reversed (EC 1.3.8.7, 1.3.8.8), encoded by KOO_RS0109170.
- 3-Oxodecanoyl-CoA + H+ + NADH ⇌ (S)-3-Hydroxydecanoyl-CoA + NAD+ in the cytosol. 3-hydroxyacyl-CoA dehydrogenase (3-oxodecanoyl-CoA) (EC 1.1.1.35), encoded by (KOO_RS0103510 and (KOO_RS0112660 or WP_019767758.1 or WP_002114299.1 or KOO_RS0107685 or KOO_RS0103510 or WP_002114553.1 or KOO_RS0118300 or WP_002119591.1 or KOO_RS0112365)) or (WP_002114299.1 or KOO_RS0112660 or WP_019767758.1 or KOO_RS0112365 or KOO_RS0118300 or WP_002119591.1 or KOO_RS0103510 or KOO_RS0107685 or WP_002114553.1).
- (S)-3-Hydroxydecanoyl-CoA ⇌ trans-Dec-2-enoyl-CoA + H2O in the cytosol. 3-hydroxyacyl-CoA dehydratase (3-hydroxydecanoyl-CoA) (EC 4.2.1.17), encoded by WP_002118081.1 or KOO_RS0105495 or WP_002114236.1 or WP_002116019.1 or KOO_RS0112390 or KOO_RS0118300 or WP_005803029.1 or WP_002117864.1 or WP_002114484.1 or KOO_RS0116840 or WP_002114434.1 or WP_002118072.1 or WP_019767978.1 or KOO_RS0114620 or WP_002114389.1 or KOO_RS0119245.
- trans-Dec-2-enoyl-CoA + H+ + NADH → Decanoyl-CoA (n-C10:0CoA) + NAD+ in the cytosol. acyl-CoA dehydrogenase (decanoyl-CoA), reversed (EC 1.3.8.7, 1.3.8.8), encoded by KOO_RS0109170.
- 3-Oxododecanoyl-CoA + H+ + NADH ⇌ (S)-3-Hydroxydodecanoyl-CoA + NAD+ in the cytosol. 3-hydroxyacyl-CoA dehydrogenase (3-oxododecanoyl-CoA) (EC 1.1.1.35), encoded by (KOO_RS0103510 and (KOO_RS0112660 or WP_019767758.1 or WP_002114299.1 or KOO_RS0107685 or KOO_RS0103510 or WP_002114553.1 or KOO_RS0118300 or WP_002119591.1 or KOO_RS0112365)) or (WP_002114299.1 or KOO_RS0112660 or WP_019767758.1 or KOO_RS0112365 or KOO_RS0118300 or WP_002119591.1 or KOO_RS0103510 or KOO_RS0107685 or WP_002114553.1).
- (S)-3-Hydroxydodecanoyl-CoA ⇌ trans-Dodec-2-enoyl-CoA + H2O in the cytosol. 3-hydroxyacyl-CoA dehydratase (3-hydroxydodecanoyl-CoA) (EC 4.2.1.17), encoded by KOO_RS0118300 or WP_005803029.1 or WP_002117864.1 or WP_002118081.1 or WP_002116019.1 or KOO_RS0112390 or WP_002114236.1 or KOO_RS0105495 or WP_002114434.1 or KOO_RS0116840 or WP_002118072.1 or WP_019767978.1 or KOO_RS0119245 or KOO_RS0114620 or WP_002114389.1 or WP_002114484.1.
- trans-Dodec-2-enoyl-CoA + H+ + NADH → Dodecanoyl-CoA (n-C12:0CoA) + NAD+ in the cytosol. acyl-CoA dehydrogenase (dodecanoyl-CoA), reversed (EC 1.3.8.7, 1.3.8.8), encoded by KOO_RS0109170.
- 3-Oxotetradecanoyl-CoA + H+ + NADH ⇌ (S)-3-Hydroxytetradecanoyl-CoA + NAD+ in the cytosol. 3-hydroxyacyl-CoA dehydrogenase (3-oxotetradecanoyl-CoA) (EC 1.1.1.35), encoded by ((KOO_RS0112365 or KOO_RS0118300 or WP_002119591.1 or KOO_RS0103510 or KOO_RS0107685 or WP_002114553.1 or WP_002114299.1 or KOO_RS0112660 or WP_019767758.1) and KOO_RS0103510) or (WP_002114299.1 or WP_019767758.1 or KOO_RS0112660 or WP_002119591.1 or KOO_RS0118300 or KOO_RS0112365 or WP_002114553.1 or KOO_RS0107685 or KOO_RS0103510).
- (S)-3-Hydroxytetradecanoyl-CoA ⇌ H2O + trans-Tetradec-2-enoyl-CoA in the cytosol. 3-hydroxyacyl-CoA dehydratase (3-hydroxytetradecanoyl-CoA) (EC 4.2.1.17), encoded by WP_002114236.1 or KOO_RS0105495 or KOO_RS0112390 or WP_002116019.1 or WP_002118081.1 or WP_005803029.1 or WP_002117864.1 or KOO_RS0118300 or WP_002114484.1 or WP_019767978.1 or WP_002114389.1 or KOO_RS0114620 or KOO_RS0119245 or KOO_RS0116840 or WP_002114434.1 or WP_002118072.1.
- H+ + NADH + trans-Tetradec-2-enoyl-CoA → NAD+ + Tetradecanoyl-CoA (n-C14:0CoA) in the cytosol. acyl-CoA dehydrogenase (tetradecanoyl-CoA), reversed (EC 1.3.8.7, 1.3.8.8), encoded by KOO_RS0109170.
- 3-oxopalmitoyl-CoA(4-) + H+ + NADH ⇌ (S)-3-Hydroxyhexadecanoyl-CoA + NAD+ in the cytosol. 3-hydroxyacyl-CoA dehydrogenase (3-oxohexadecanoyl-CoA) (EC 1.1.1.35), encoded by ((KOO_RS0112660 or WP_019767758.1 or WP_002114299.1 or KOO_RS0103510 or KOO_RS0107685 or WP_002114553.1 or KOO_RS0112365 or WP_002119591.1 or KOO_RS0118300) and KOO_RS0103510) or (KOO_RS0107685 or KOO_RS0103510 or WP_002114553.1 or KOO_RS0118300 or WP_002119591.1 or KOO_RS0112365 or KOO_RS0112660 or WP_019767758.1 or WP_002114299.1).
- (S)-3-Hydroxyhexadecanoyl-CoA ⇌ H2O + trans-Hexadec-2-enoyl-CoA in the cytosol. 3-hydroxyacyl-CoA dehydratase (3-hydroxyhexadecanoyl-CoA) (EC 4.2.1.17), encoded by KOO_RS0118300 or WP_002117864.1 or WP_005803029.1 or WP_002118081.1 or KOO_RS0112390 or WP_002116019.1 or KOO_RS0105495 or WP_002114236.1 or WP_002118072.1 or WP_002114434.1 or KOO_RS0116840 or KOO_RS0119245 or KOO_RS0114620 or WP_002114389.1 or WP_019767978.1 or WP_002114484.1.
- H+ + trans-Hexadec-2-enoyl-CoA + NADH → NAD+ + Palmitoyl-CoA (n-C16:0CoA) in the cytosol. acyl-CoA dehydrogenase (hexadecanoyl-CoA), irreversible (EC 1.3.8.7, 1.3.8.8), encoded by KOO_RS0109170.
- (3S)-3-Hydroxyadipyl-CoA + NAD+ → H+ + NADH + 3-Oxoadipyl-CoA in the cytosol. 3-hydroxyadipyl-CoA dehydrogenase (NADH) (EC 1.1.1.35), encoded by ((KOO_RS0118300 or WP_002119591.1 or KOO_RS0112365 or KOO_RS0107685 or KOO_RS0103510 or WP_002114553.1 or WP_002114299.1 or KOO_RS0112660 or WP_019767758.1) and KOO_RS0103510) or (WP_002119591.1 or KOO_RS0118300 or KOO_RS0112365 or KOO_RS0107685 or KOO_RS0103510 or WP_002114553.1 or WP_002114299.1 or KOO_RS0112660 or WP_019767758.1).
- docosanoylcoa + H2O ⇌ CoA + Behenic acid + H+ in the cytosol. Palmitoyl Coenzyme A Hydrolase, encoded by WP_000402510.1 or KOO_RS0110110 or WP_019767954.1 or KOO_RS0116455.
- H2O + tetracosanoyl-CoA (n-C24:0CoA) ⇌ CoA + H+ + lignocerate in the cytosol. Palmitoyl Coenzyme A Hydrolase (EC 3.1.2.2), encoded by KOO_RS0110110 or KOO_RS0116455 or WP_019767954.1 or WP_000402510.1.
- H2O + nervonyl coenzyme A ⇌ CoA + H+ + nervonate in the cytosol. RE3237, encoded by KOO_RS0110110 or KOO_RS0116455 or WP_019767954.1 or WP_000402510.1.
- 11-cis-eicosenoyl-CoA + H2O ⇌ Eicosenoic acid + CoA + H+ in the cytosol. RE3238, encoded by KOO_RS0110110 or WP_019767954.1 or KOO_RS0116455 or WP_000402510.1.
- cis-13-docosenoyl-CoA + H2O ⇌ CoA + docosenoic acid (C22:1) + H+ in the cytosol. RE3239, encoded by WP_000402510.1 or KOO_RS0110110 or KOO_RS0116455 or WP_019767954.1.